Path2Models BMID000000141037: Benzoate degradation
Organism: Acidothermus cellulolyticus (strain ATCC 43068 / 11B)
11 reactions and 12 genes.
The model assigns no subsystems; reactions are grouped by the KEGG pathway of their KEGG reaction, so a group may be only a fragment of its pathway. Arrows are two-way because the pipeline did not curate directions.

1. Acetyl-CoA:acetyl-CoA C-acetyltransferase, EC 2.3.1.16, 2.3.1.9
   CoA + acetoacetyl-CoA(4-) <=> 2 acetyl-CoA(4-)  (intracellular)
   Genes: Acel_0626 or Acel_0672
   KEGG R00238

2. acetaldehyde:NAD+ oxidoreductase (CoA-acetylating), EC 1.2.1.10
   H(+) + NADH(2-) + acetyl-CoA(4-) <=> CoA + acetaldehyde + NAD(+)  (intracellular)
   Genes: MetaCyc_GIXW_449_MONOMER or MetaCyc_GIXW_1117_MONOMER or MetaCyc_GIXW_1315_MONOMER
   KEGG R00228

3. benzene,NADH:oxygene 1,2-oxidoreductase, EC 1.14.12.3
   H(+) + NADH(2-) + benzene + dioxygen <=> cis-1,2-dihydrobenzene-1,2-diol + NAD(+)  (intracellular)
   Genes: Acel_0803
   KEGG R03543

4. 2-Hydroxymuconate semialdehyde:NAD+ 6-oxidoreductase, EC 1.2.1.-, 1.2.1.32, 1.2.1.85
   2-Hydroxymuconate semialdehyde + H2O + NAD(+) <=> H(+) + NADH(2-) + (3E)-2-oxohex-3-enedioate  (intracellular)
   Genes: MetaCyc_GIXW_1125_MONOMER
   KEGG R02762

5. 4-Oxalocrotonate carboxy-lyase, EC 4.1.1.77
   H(+) + (3E)-2-oxohex-3-enedioate <=> CO(2) + 2-Hydroxy-2,4-pentadienoate  (intracellular)
   KEGG R02602

6. 4-Carboxymuconolactone carboxy-lyase, EC 4.1.1.44
   H(+) + 2-(carboxylatomethyl)-5-oxo-2,5-dihydro-2-furoate(2-) <=> CO(2) + 5-oxo-4,5-dihydro-2-furylacetate  (intracellular)
   Genes: MetaCyc_GIXW_913_MONOMER or MetaCyc_GIXW_917_MONOMER
   KEGG R03470

7. 4-carboxymethylbut-3-en-4-olide enol-lactonohydrolase, EC 3.1.1.24
   H2O + 5-oxo-4,5-dihydro-2-furylacetate <=> H(+) + 3-oxoadipate  (intracellular)
   Genes: MetaCyc_GIXW_684_MONOMER
   KEGG R02991

8. (S)-3-Hydroxybutanoyl-CoA:NADP+ oxidoreductase, EC 1.1.1.157, 1.1.1.35
   H(+) + acetoacetyl-CoA(4-) + NADPH <=> (S)-3-hydroxybutanoyl-CoA(4-) + NADP(+)  (intracellular)
   Genes: Acel_0147 or Acel_0658
   KEGG R01976

9. (S)-3-Hydroxybutanoyl-CoA hydro-lyase, EC 4.2.1.-, 4.2.1.116, 4.2.1.17, 4.2.1.55
   H2O + crotonoyl-CoA(4-) <=> (S)-3-hydroxybutanoyl-CoA(4-)  (intracellular)
   KEGG R03026

10. 2-Carboxy-2,5-dihydro-5-oxofuran-2-acetate lyase (decyclizing), EC 5.5.1.2
   H(+) + 3-carboxy-cis,cis-muconate(3-) <=> 2-(carboxylatomethyl)-5-oxo-2,5-dihydro-2-furoate(2-)  (intracellular)
   KEGG R03307

11. Protocatechuate:oxygen 3,4-oxidoreductase (decyclizing), EC 1.13.11.3
   2 H(+) + 3-carboxy-cis,cis-muconate(3-) <=> 3,4-dihydroxybenzoate + dioxygen  (intracellular)
   KEGG R01631

Genes: Acel_0626, Acel_0672, Acel_0803, Acel_0147, Acel_0658, MetaCyc_GIXW_449_MONOMER, MetaCyc_GIXW_1117_MONOMER, MetaCyc_GIXW_1315_MONOMER, MetaCyc_GIXW_684_MONOMER, MetaCyc_GIXW_913_MONOMER, MetaCyc_GIXW_917_MONOMER, MetaCyc_GIXW_1125_MONOMER